One subsystem of v4.1.2 (Halion1/dFBA-Y.lipo), a genome-scale metabolic model of Yarrowia lipolytica: 30 reactions and 21 genes.

1. 1-pyrroline-5-carboxylate dehydrogenase, EC 1.2.1.88
   1-pyrroline-5-carboxylate + 2 H2O + NAD <-> H+ + L-glutamate + NADH  (mitochondrion)
   Genes: YALI0B09647g
   Evidence: PMID 387737
   Note: Reaction included due to orthology and bidirectional BLAST with S. cerevisiae gene, added by getModelFromHomology

2. aspartate transaminase, EC 2.6.1.1
   L-glutamate + oxaloacetate -> 2-oxoglutarate + L-aspartate  (mitochondrion)
   Genes: YALI0B02178g or YALI0F29337g
   Evidence: PMID 1482685
   Note: Reaction included due to orthology with S. cerevisiae gene

3. L-alanine transaminase, EC 2.6.1.2
   2-oxoglutarate + L-alanine <-> L-glutamate + pyruvate  (mitochondrion)
   Genes: YALI0D06325g
   Note: Reaction included due to orthology and bidirectional BLAST with S. cerevisiae gene, added by getModelFromHomology

4. L-erythro-4-hydroxyglutamate:2-oxoglutarate aminotransferase, EC 2.6.1.1
   2-oxoglutarate + erythro-4-hydroxy-L-glutamic acid -> L-glutamate + 4-hydroxy-2-oxoglutarate  (mitochondrion)
   Genes: YALI0B02178g or YALI0F29337g
   Note: Reaction included due to orthology with S. cerevisiae gene

5. adenylosuccinate lyase (AICAR), EC 4.3.2.2
   5'-phosphoribosyl-4-(N-succinocarboxamide)-5-aminoimidazole -> AICAR + fumarate  (cytoplasm)
   Genes: YALI0B17402g
   Note: Reaction included due to orthology and bidirectional BLAST with S. cerevisiae gene, added by getModelFromHomology

6. adenylosuccinate lyase, EC 4.3.2.2
   adenylo-succinate <-> AMP + fumarate  (cytoplasm)
   Genes: YALI0B17402g
   Note: Reaction included due to orthology and bidirectional BLAST with S. cerevisiae gene, added by getModelFromHomology

7. argininosuccinate lyase, EC 4.3.2.1
   (N(omega)-L-arginino)succinic acid <-> fumarate + L-arginine  (cytoplasm)
   Genes: YALI0D26367g
   Note: Reaction included due to orthology and bidirectional BLAST with S. cerevisiae gene, added by getModelFromHomology

8. alanine glyoxylate aminotransferase, EC 2.6.1.44
   glyoxylate + L-alanine -> L-glycine + pyruvate  (cytoplasm)
   Genes: YALI0E16643g
   Note: Reaction included due to bidirectional BLAST with S. cerevisiae gene, added by getModelFromHomology

9. L-1-pyrroline-3-hydroxy-5-carboxylate dehydrogenase, EC 1.2.1.88
   1-pyrroline-3-hydroxy-5-carboxylic acid + 2 H2O + NAD <-> erythro-4-hydroxy-L-glutamic acid + H+ + NADH  (mitochondrion)
   Genes: YALI0B09647g
   Note: Reaction included due to orthology and bidirectional BLAST with S. cerevisiae gene, added by getModelFromHomology

10. L-4-hydroxyglutamate semialdehyde dehydrogenase, EC 1.2.1.88
   H2O + L-4-hydroxyglutamic semialdehyde + NAD <-> erythro-4-hydroxy-L-glutamic acid + 2 H+ + NADH  (mitochondrion)
   Genes: YALI0B09647g
   Note: Reaction included due to orthology and bidirectional BLAST with S. cerevisiae gene, added by getModelFromHomology

11. 4-aminobutyrate transaminase, EC 2.6.1.19
   2-oxoglutarate + gamma-aminobutyrate -> L-glutamate + succinic semialdehyde  (cytoplasm)
   Genes: YALI0E18238g
   Evidence: PMID 10590462
   Note: Reaction included due to bidirectional BLAST with S. cerevisiae gene, added by getModelFromHomology

12. aspartate transaminase, EC 2.6.1.1
   2-oxoglutarate + L-aspartate <-> L-glutamate + oxaloacetate  (cytoplasm)
   Genes: YALI0B02178g or YALI0F29337g
   Evidence: PMID 1859361
   Note: Reaction included due to bidirectional BLAST with S. cerevisiae gene, added by getModelFromHomology

13. glutamate decarboxylase, EC 4.1.1.15
   H+ + L-glutamate -> CO2 + gamma-aminobutyrate  (cytoplasm)
   Genes: YALI0F08415g
   Evidence: PMID 11031268
   Note: Reaction included due to orthology and bidirectional BLAST with S. cerevisiae gene, added by getModelFromHomology

14. glutamate dehydrogenase (NAD), EC 1.4.1.2
   H2O + L-glutamate + NAD -> 2-oxoglutarate + ammonium + H+ + NADH  (cytoplasm)
   Genes: YALI0E09603g
   Evidence: PMID 14554197
   Note: Reaction included due to orthology and bidirectional BLAST with S. cerevisiae gene, added by getModelFromHomology

15. glutamate dehydrogenase (NADP), EC 1.4.1.4
   2-oxoglutarate + ammonium + H+ + NADPH -> H2O + L-glutamate + NADP(+)  (cytoplasm)
   Genes: YALI0F17820g
   Note: Reaction included due to orthology and bidirectional BLAST with S. cerevisiae gene, added by getModelFromHomology

16. glutamine synthetase, EC 6.3.1.2
   ammonium + ATP + L-glutamate -> ADP + H+ + L-glutamine + phosphate  (cytoplasm)
   Genes: YALI0F00506g
   Evidence: PMID 9611819
   Note: Reaction included due to bidirectional BLAST with S. cerevisiae gene, added by getModelFromHomology

17. asparagine synthase (glutamine-hydrolysing), EC 6.3.5.4
   ATP + H2O + L-aspartate + L-glutamine -> AMP + diphosphate + H+ + L-asparagine + L-glutamate  (cytoplasm)
   Genes: YALI0A13387g
   Evidence: PMID 9881155
   Note: Reaction included due to orthology and bidirectional BLAST with S. cerevisiae gene, added by getModelFromHomology

18. L-asparaginase, EC 3.5.1.1
   H2O + L-asparagine <-> ammonium + L-aspartate  (cytoplasm)
   Evidence: PMID 8026756
   Note: Added via addRxnsGenesMets()

19. adenylosuccinate synthase, EC 6.3.4.4
   GTP + IMP + L-aspartate -> adenylo-succinate + GDP + 2 H+ + phosphate  (cytoplasm)
   Genes: YALI0E28963g
   Note: Reaction included due to orthology and bidirectional BLAST with S. cerevisiae gene, added by getModelFromHomology

20. argininosuccinate synthase, EC 6.3.4.5
   ATP + L-aspartate + L-citrulline <-> (N(omega)-L-arginino)succinic acid + AMP + diphosphate + H+  (cytoplasm)
   Evidence: PMID 35347
   Note: Identified by MENECO to produce biomass components

21. aspartate carbamoyltransferase, EC 2.1.3.2, 6.3.5.5
   carbamoyl phosphate + L-aspartate -> H+ + N-carbamoyl-L-aspartate + phosphate  (cytoplasm)
   Genes: YALI0C23969g or YALI0D07370g or YALI0E09493g
   Note: Reaction included due to bidirectional BLAST with S. cerevisiae gene, added by getModelFromHomology

22. carbamoyl-phosphate synthase (glutamine-hydrolysing), EC 2.1.3.2, 6.3.5.5
   2 ATP + bicarbonate + H2O + L-glutamine -> 2 ADP + carbamoyl phosphate + 2 H+ + L-glutamate + phosphate  (cytoplasm)
   Genes: YALI0E09493g or (YALI0C23969g and YALI0D07370g)
   Note: Reaction included due to orthology and bidirectional BLAST with S. cerevisiae gene, added by getModelFromHomology, manual curated grRules

23. glutamate synthase (NADH2), EC 1.4.1.14
   2-oxoglutarate + H+ + L-glutamine + NADH -> 2 L-glutamate + NAD  (cytoplasm)
   Genes: YALI0B19998g
   Evidence: PMID 9657994
   Note: Reaction included due to orthology and bidirectional BLAST with S. cerevisiae gene, added by getModelFromHomology

24. glutamine-fructose-6-phosphate transaminase, EC 2.6.1.16
   D-fructose 6-phosphate + L-glutamine -> alpha-D-glucosamine 6-phosphate + L-glutamate  (cytoplasm)
   Genes: YALI0B21428g
   Evidence: PMID 2656689
   Note: Reaction included due to orthology and bidirectional BLAST with S. cerevisiae gene, added by getModelFromHomology

25. phosphoribosylpyrophosphate amidotransferase, EC 2.4.2.14
   H2O + L-glutamine + PRPP -> 5-phosphoribosylamine + diphosphate + L-glutamate  (cytoplasm)
   Genes: YALI0B15304g
   Note: Reaction included due to orthology and bidirectional BLAST with S. cerevisiae gene, added by getModelFromHomology

26. succinate-semialdehyde dehydrogenase (NADP), EC 1.2.1.16
   H2O + NADP(+) + succinic semialdehyde -> 2 H+ + NADPH + succinate  (cytoplasm)
   Genes: YALI0F26191g
   Evidence: PMID 11031268
   Note: Reaction included due to bidirectional BLAST with S. cerevisiae gene, added by getModelFromHomology

27. L-erythro-4-hydroxyglutamate:2-oxoglutarate aminotransferase, EC 2.6.1.1
   2-oxoglutarate + erythro-4-hydroxy-L-glutamic acid -> L-glutamate + 4-hydroxy-2-oxoglutarate  (cytoplasm)
   Genes: YALI0B02178g or YALI0F29337g
   Note: Reaction included due to bidirectional BLAST with S. cerevisiae gene, added by getModelFromHomology

28. aspartate transaminase, EC 2.6.1.1
   2-oxoglutarate + L-aspartate <-> L-glutamate + oxaloacetate  (peroxisome)
   Genes: YALI0B02178g or YALI0F29337g
   Evidence: PMID 9288922
   Note: Reaction included due to bidirectional BLAST with S. cerevisiae gene, added by getModelFromHomology

29. tyrosine transaminase, EC 2.6.1.1
   3-(4-hydroxyphenyl)pyruvate + L-glutamate -> 2-oxoglutarate + L-tyrosine  (peroxisome)
   Genes: YALI0B02178g or YALI0F29337g
   Note: Reaction included due to bidirectional BLAST with S. cerevisiae gene, added by getModelFromHomology

30. L-erythro-4-hydroxyglutamate:2-oxoglutarate aminotransferase, EC 2.6.1.1
   2-oxoglutarate + erythro-4-hydroxy-L-glutamic acid -> 4-hydroxy-2-oxoglutarate + L-glutamate  (peroxisome)
   Genes: YALI0B02178g or YALI0F29337g
   Note: Reaction included due to bidirectional BLAST with S. cerevisiae gene, added by getModelFromHomology

Genes: YALI0B09647g, YALI0E18238g, YALI0B17402g, YALI0E28963g, YALI0E16643g, YALI0D26367g, YALI0A13387g, YALI0C23969g, YALI0D07370g, YALI0E09493g, YALI0B02178g, YALI0F29337g, YALI0F08415g, YALI0E09603g, YALI0F17820g, YALI0B19998g, YALI0F00506g, YALI0B21428g, YALI0D06325g, YALI0B15304g, YALI0F26191g

Subsystem: Alanine, aspartate and glutamate metabolism